Gut microbiome atlas model msp_2005: alpha-Linolenic acid metabolism
Organism: Lachnospiraceae bacterium UBA4631 (metagenomic species pangenome msp_2005)
3 reactions.
The model file names no subsystems; reactions are grouped by the subsystem or pathway that their identifiers have in BiGG, VMH, KEGG or MetaCyc, so a group may be only a fragment of its pathway.

reaction | equation | compartment | EC | gene rule | PMID
rxn07679 | H2O + trans-2-Enoyl-OPC8-CoA → 3-Hydroxy-OPC8-CoA | cytosol | 4.2.1.17, 4.2.1.74 | - | -
rxn07683 | H2O + trans-2-Enoyl-OPC6-CoA → 3-Hydroxy-OPC6-CoA | cytosol | 4.2.1.17, 4.2.1.74 | - | -
rxn07687 | H2O + trans-2-Enoyl-OPC4-CoA → 3-Hydroxy-OPC4-CoA | cytosol | 4.2.1.17, 4.2.1.74 | - | -